A KEGG organism pathway
Organism: Actinoplanes sp. OR16 (Prokaryotes > Bacteria > Actinomycetota > Actinoplanes)
Derived from the reference map by orthology, which does not show that the pathway is active here.
Only part of this genome's gene assignments is listed here.

[Reaction sequence 1]
1. Acetyl-CoA + Oxaloacetate <=> Citrate. Citrate + CoA <=> Acetyl-CoA + H2O + Oxaloacetate (R00351, EC 2.3.3.1). Catalysed by citrate synthase: gltA_2 (ACTI_79680).
2. Citrate <=> Isocitrate. Citrate <=> cis-Aconitate + H2O (R01325, EC 4.2.1.3). Catalysed by aconitate hydratase A / 2-methylisocitrate dehydratase: ACTI_38100. Then: Isocitrate <=> cis-Aconitate + H2O (R01900, EC 4.2.1.3). Catalysed by aconitate hydratase A / 2-methylisocitrate dehydratase: ACTI_38100. Alternatively: Citrate <=> Isocitrate (R01324, EC 4.2.1.3). Catalysed by aconitate hydratase A / 2-methylisocitrate dehydratase: ACTI_38100.
3. Isocitrate => 2-Oxoglutarate. Isocitrate + NADP+ <=> Oxalosuccinate + NADPH + H+ (R01899, EC 1.1.1.42). Catalysed by isocitrate dehydrogenase: icd1 (ACTI_28030). Then: Oxalosuccinate <=> 2-Oxoglutarate + CO2 (R00268, EC 1.1.1.42). Catalysed by isocitrate dehydrogenase: icd1. Alternatively: Isocitrate + NADP+ <=> 2-Oxoglutarate + CO2 + NADPH + H+ (R00267, EC 1.1.1.42). Catalysed by isocitrate dehydrogenase: icd1.
4. 2-Oxoglutarate + Enzyme N6-(lipoyl)lysine => [Dihydrolipoyllysine-residue succinyltransferase] S-succinyldihydrolipoyllysine. 2-Oxoglutarate + Thiamin diphosphate <=> 3-Carboxy-1-hydroxypropyl-ThPP + CO2 (R00621, EC 1.2.4.2). Catalysed by multifunctional 2-oxoglutarate metabolism enzyme: kgd (ACTI_12900). Then: 3-Carboxy-1-hydroxypropyl-ThPP + Enzyme N6-(lipoyl)lysine <=> [Dihydrolipoyllysine-residue succinyltransferase] S-succinyldihydrolipoyllysine + Thiamin diphosphate (R03316, EC 1.2.4.2). Catalysed by multifunctional 2-oxoglutarate metabolism enzyme: kgd. Alternatively: 2-Oxoglutarate + Enzyme N6-(lipoyl)lysine <=> [Dihydrolipoyllysine-residue succinyltransferase] S-succinyldihydrolipoyllysine + CO2 (R01700, EC 1.2.4.2). Catalysed by multifunctional 2-oxoglutarate metabolism enzyme: kgd.
5. [Dihydrolipoyllysine-residue succinyltransferase] S-succinyldihydrolipoyllysine <=> Succinyl-CoA + Enzyme N6-(dihydrolipoyl)lysine. Succinyl-CoA + Enzyme N6-(dihydrolipoyl)lysine <=> CoA + [Dihydrolipoyllysine-residue succinyltransferase] S-succinyldihydrolipoyllysine (R02570, EC 2.3.1.61). Catalysed by multifunctional 2-oxoglutarate metabolism enzyme: kgd.
6. Enzyme N6-(dihydrolipoyl)lysine <=> Enzyme N6-(lipoyl)lysine. Enzyme N6-(dihydrolipoyl)lysine + NAD+ <=> Enzyme N6-(lipoyl)lysine + NADH + H+ (R07618, EC 1.8.1.4). Catalysed by dihydrolipoyl dehydrogenase: pdhD_2 (ACTI_34910).
- Alternative to steps 4-5: 2-Oxoglutarate <=> Succinyl-CoA. 2 Reduced ferredoxin + Succinyl-CoA + CO2 + 2 H+ <=> 2 Oxidized ferredoxin + 2-Oxoglutarate + CoA (R01197, EC 1.2.7.11, 1.2.7.3). Catalysed by 2-oxoglutarate/2-oxoacid ferredoxin oxidoreductase subunit alpha: ACTI_15810; 2-oxoglutarate/2-oxoacid ferredoxin oxidoreductase subunit beta: ACTI_15820.
7. Succinyl-CoA <=> Succinate. ATP + Succinate + CoA <=> ADP + Orthophosphate + Succinyl-CoA (R00405, EC 6.2.1.5). Catalysed by succinyl-CoA synthetase alpha subunit: ACTI_27970; succinyl-CoA synthetase beta subunit: sucC1 (ACTI_27960).
8. Succinate <=> Fumarate. Quinone + Succinate <=> Hydroquinone + Fumarate (R02164, EC 1.3.5.1). Catalysed by succinate dehydrogenase flavoprotein subunit: sdhA_1 (ACTI_13810), sdhA_2 (ACTI_35940); succinate dehydrogenase iron-sulfur subunit: ACTI_13820, sdhB (ACTI_35930); succinate dehydrogenase cytochrome b subunit: ACTI_35950.
9. Fumarate <=> (S)-Malate. (S)-Malate <=> Fumarate + H2O (R01082, EC 4.2.1.2). Catalysed by fumarate hydratase, class I: ACTI_17490; fumarate hydratase, class II: fumC (ACTI_17460).
10. (S)-Malate <=> Oxaloacetate. (S)-Malate + NAD+ <=> Oxaloacetate + NADH + H+ (R00342, EC 1.1.1.37). Catalysed by malate dehydrogenase: mdh (ACTI_53300).

[Reaction sequence 2]
1. Pyruvate + Thiamin diphosphate => 2-(alpha-Hydroxyethyl)thiamine diphosphate. Pyruvate + Thiamin diphosphate <=> 2-(alpha-Hydroxyethyl)thiamine diphosphate + CO2 (R00014, EC 1.2.4.1). Catalysed by pyruvate dehydrogenase E1 component: aceE_1 (ACTI_34190), aceE_2 (ACTI_52910).
2. 2-(alpha-Hydroxyethyl)thiamine diphosphate + Enzyme N6-(lipoyl)lysine <=> [Dihydrolipoyllysine-residue acetyltransferase] S-acetyldihydrolipoyllysine + Thiamin diphosphate (R03270, EC 1.2.4.1). Catalysed by pyruvate dehydrogenase E1 component: aceE_1, aceE_2.
3. [Dihydrolipoyllysine-residue acetyltransferase] S-acetyldihydrolipoyllysine <=> Acetyl-CoA + Enzyme N6-(dihydrolipoyl)lysine. Acetyl-CoA + Enzyme N6-(dihydrolipoyl)lysine <=> CoA + [Dihydrolipoyllysine-residue acetyltransferase] S-acetyldihydrolipoyllysine (R02569, EC 2.3.1.12). Catalysed by pyruvate dehydrogenase E2 component (dihydrolipoyllysine-residue acetyltransferase): sucB (ACTI_34900).
- Alternative to steps 1-3: Pyruvate => Acetyl-CoA. Pyruvate + CoA + NAD+ <=> Acetyl-CoA + CO2 + NADH + H+ (R00209, EC 1.2.1.104). Catalysed by pyruvate dehydrogenase E1 component: aceE_1, aceE_2; dihydrolipoyl dehydrogenase: pdhD_2; pyruvate dehydrogenase E2 component (dihydrolipoyllysine-residue acetyltransferase): sucB. Alternatively: 2 Reduced ferredoxin + Acetyl-CoA + CO2 + 2 H+ <=> 2 Oxidized ferredoxin + Pyruvate + CoA (R01196, EC 1.2.7.11). Catalysed by 2-oxoglutarate/2-oxoacid ferredoxin oxidoreductase subunit alpha: ACTI_15810; 2-oxoglutarate/2-oxoacid ferredoxin oxidoreductase subunit beta: ACTI_15820.
4. Enzyme N6-(dihydrolipoyl)lysine <=> Enzyme N6-(lipoyl)lysine. Reaction R07618 (pdhD_2), as in step 6 of reaction sequence 1.

[Further reactions]
- Oxaloacetate => Phosphoenolpyruvate. GTP + Oxaloacetate <=> GDP + Phosphoenolpyruvate + CO2 (R00431, EC 4.1.1.32). Catalysed by phosphoenolpyruvate carboxykinase (GTP): pckA (ACTI_14340).
- Oxaloacetate => Phosphoenolpyruvate. ITP + Oxaloacetate <=> IDP + Phosphoenolpyruvate + CO2 (R00726, EC 4.1.1.32). Catalysed by phosphoenolpyruvate carboxykinase (GTP): pckA.

Name of this pathway: Citrate cycle (TCA cycle) - Actinoplanes sp. OR16
KEGG pathway acte00020
Class: Metabolism > Carbohydrate metabolism

[Modules complete in this genome]
- Citrate cycle, first carbon oxidation, oxaloacetate => 2-oxoglutarate (M00010)
- Citrate cycle, second carbon oxidation, 2-oxoglutarate => oxaloacetate (M00011)
- Gluconeogenesis, oxaloacetate => fructose-6P (M00003)
- Citrate cycle (TCA cycle, Krebs cycle) (M00009)
- Pyruvate oxidation, pyruvate => acetyl-CoA (M00307)
